One subsystem of SRR22360825_bin.2 (ParkinsonLab/Chicken_microbiome), a genome-scale metabolic model of an organism or community that the file does not name: 17 reactions and 1 gene.

1. Ethanol:NAD+ oxidoreductase, EC 1.1.1.1
   NAD + Ethanol <-> H+ + NADH + Acetaldehyde  (cytosol)
   Genes: k141_117097_522_1652
   KEGG R00754; MetaNetX MNXR95725

2. Glycerol:NAD+ oxidoreductase, EC 1.1.1.1
   NAD + Glycerol <-> H+ + NADH + D-Glyceraldehyde  (cytosol)
   Genes: k141_117097_522_1652
   KEGG R01036; MetaNetX MNXR95709

3. Retinol:NAD+ oxidoreductase, EC 1.1.1.1
   NAD + Retinol <-> H+ + NADH + Retinal  (cytosol)
   Genes: k141_117097_522_1652
   KEGG R02124; MetaNetX MNXR103439

4. Propane-1,3-diol:NAD+ 1-oxidoreductase, EC 1.1.1.202
   H+ + NADH + Propanal <-> NAD + Optal  (cytosol)
   Genes: k141_117097_522_1652
   KEGG R02377; MetaNetX MNXR95727

5. Phenylethylalcohol:NAD+ oxidoreductase, EC 1.1.1.1
   NAD + 2-phenylethanol <-> H+ + NADH + alpha-Tolualdehyde  (cytosol)
   Genes: k141_117097_522_1652
   KEGG R02611; MetaNetX MNXR95722

6. 4-Hydroxyphenylethanol:NAD+ oxidoreductase, EC 1.1.1.1
   NAD + Tyrosol <-> H+ + NADH + 4-Hydroxyphenylacetaldehyde  (cytosol)
   Genes: k141_117097_522_1652
   KEGG R04304; MetaNetX MNXR108795

7. rxn03282, EC 1.1.1.1
   NAD + 5beta-Cholestane-3alpha,7alpha,26-triol <-> H+ + NADH + 3alpha,7alpha-Dihydroxy-5beta-cholestan-26-al  (cytosol)
   Genes: k141_117097_522_1652
   KEGG R04805; MetaNetX MNXR109129

8. 3,4-Dihydroxyphenylethyleneglycol:NAD+ oxidoreductase, EC 1.1.1.1
   NAD + 3,4-Dihydroxyphenylethyleneglycol <-> H+ + NADH + 3,4-Dihydroxymandelaldehyde  (cytosol)
   Genes: k141_117097_522_1652
   KEGG R04880; MetaNetX MNXR94833

9. 3-Methylbutanol:NAD(P) oxidoreductase, EC 1.1.1.1
   NAD + Isoamyl alcohol <-> H+ + NADH + 3-Methylbutanal  (cytosol)
   Genes: k141_117097_522_1652
   MetaNetX MNXR95720

10. 1-hydroxymethylnaphthalene:NAD+ oxidoreductase, EC 1.1.1.1
   NAD + 1-Naphthalenemethanol <-> H+ + NADH + 1-Naphthaldehyde  (cytosol)
   Genes: k141_117097_522_1652
   KEGG R06917; MetaNetX MNXR110642

11. (2-naphthyl)methanol:NAD+ oxidoreductase, EC 1.1.1.1
   NAD + (2-Naphthyl)methanol <-> H+ + NADH + 2-Naphthaldehyde  (cytosol)
   Genes: k141_117097_522_1652
   KEGG R06927; MetaNetX MNXR110652

12. Trichloroethanol:NAD+ oxidoreductase, EC 1.1.1.1
   H+ + NADH + Chloral hydrate -> H2O + NAD + Trichloroethanol  (cytosol)
   Genes: k141_117097_522_1652
   KEGG R07105; MetaNetX MNXR110813

13. alcophosphamide:NAD+ oxidoreductase, EC 1.1.1.1
   H+ + NADH + Aldophosphamide <-> NAD + Alcophosphamide  (cytosol)
   Genes: k141_117097_522_1652
   KEGG R08281; MetaNetX MNXR111836

14. 2-phenyl-1,3-propanediol monocarbamate:NAD+ oxidoreductase, EC 1.1.1.1
   NAD + 2-Phenyl-1,3-propanediol monocarbamate <-> H+ + NADH + 3-Carbamoyl-2-phenylpropionaldehyde  (cytosol)
   Genes: k141_117097_522_1652
   KEGG R08306; MetaNetX MNXR111858

15. 4-hydroxy-5-phenyltetrahydro-1,3-oxazin-2-one:NAD+ oxidoreductase, EC 1.1.1.1
   NAD + 4-Hydroxy-5-phenyltetrahydro-1,3-oxazin-2-one <-> H+ + NADH + 5-Phenyl-1,3-oxazinane-2,4-dione  (cytosol)
   Genes: k141_117097_522_1652
   KEGG R08310; MetaNetX MNXR111862

16. trans-3-Chloro-2-propene-1-ol:NAD+ oxidoreductase, EC 1.1.1.1
   NAD + trans-3-Chloro-2-propene-1-ol <-> H+ + NADH + 3-Chloroallyl aldehyde  (cytosol)
   Genes: k141_117097_522_1652
   KEGG R05233; MetaNetX MNXR109409

17. cis-3-Chloro-2-propene-1-ol:NAD+ oxidoreductase, EC 1.1.1.1
   NAD + cis-3-Chloro-2-propene-1-ol <-> H+ + NADH + cis-3-Chloroallyl aldehyde  (cytosol)
   Genes: k141_117097_522_1652
   KEGG R05234; MetaNetX MNXR109410

Subsystem: pyruvate fermentation to ethanol II